One subsystem of SRR9274610.asm1 (Gibbons-Lab/2021_microbiome_course_data), a genome-scale metabolic model of an organism or community that the file does not name: 7 reactions and 5 genes.
The model file names no subsystems; reactions are grouped by the subsystem or pathway that their identifiers have in BiGG, VMH, KEGG or MetaCyc, so a group may be only a fragment of its pathway.

- ATP + CoA + Hexadecanoate (n-C16:0) -> AMP + Palmitoyl-CoA (n-C16:0CoA) + Diphosphate in the cytosol. Fatty acid  CoA ligase  hexadecanoate (EC 6.2.1.3), encoded by k141_104_355 or k141_140_18 or k141_44_16 or k141_44_47 or k141_60_17.
- ATP + CoA + Hexadecenoate (n-C16:1) -> AMP + Hexadecenoyl-CoA (n-C16:1CoA) + Diphosphate in the cytosol. Fatty acid  CoA ligase  hexadecenoate, encoded by k141_104_355 or k141_140_18 or k141_44_16 or k141_44_47 or k141_60_17.
- ATP + CoA + Octadecanoate (n-C18:0) -> AMP + Diphosphate + Stearoyl-CoA (n-C18:0CoA) in the cytosol. Fatty acid  CoA ligase  octadecanoate (EC 6.2.1.3), encoded by k141_104_355 or k141_140_18 or k141_44_16 or k141_44_47 or k141_60_17.
- ATP + CoA + Octadecenoate (n-C18:1) -> AMP + Octadecenoyl-CoA (n-C18:1CoA) + Diphosphate in the cytosol. Fatty acid  CoA ligase  octadecenoate, encoded by k141_104_355 or k141_140_18 or k141_44_16 or k141_44_47 or k141_60_17.
- ATP + CoA + Vaccenic acid -> AMP + Diphosphate + Vaccenyl coenzyme A in the cytosol. Fatty-acid--CoA ligase, encoded by k141_104_355 or k141_140_18 or k141_44_16.
- ATP + CoA + Linoleic acid (all cis C18:2) n-6 -> AMP + Linoleic coenzyme A + Diphosphate in the cytosol. Linoleic acid:CoA ligase (AMP-forming) (EC 6.2.1.3), encoded by k141_104_355 or k141_140_18 or k141_44_16 or k141_44_47 or k141_60_17.
- ATP + CoA + Octanoate (n-C8:0) -> AMP + Octanoyl-CoA (n-C8:0CoA) + Diphosphate in the cytosol. Fatty-acid--CoA ligase (octanoate) (EC 6.2.1.3), encoded by k141_104_355 or k141_140_18 or k141_44_16 or k141_44_47 or k141_60_17.

Subsystem: Fatty acid activation